Fatty acid biosynthesis in Gardnerella vaginalis
Subsystem of 2702.153 (emmamglass/Gardnerella_Pangenome), a genome-scale metabolic model of Gardnerella vaginalis. It holds 36 reactions and 6 genes.
The model file names no subsystems; reactions are grouped by the subsystem or pathway that their identifiers have in BiGG, VMH, KEGG or MetaCyc, so a group may be only a fragment of its pathway.
The model names genes by KEGG entries, such as sgy:Sgly_3035. These are probably homologs, not this organism's own genes.

reaction | equation | compartment | EC | gene rule | PMID
2enoyl-acp reductase (c4:0) | Butyryl-ACP + NAD ⇌ But-2-enoyl-[acyl-carrier protein] + NADH + 2 H+ | cytosol | 1.3.1.9, 2.3.1.86 | sgy:Sgly_3035 or gva:HMPREF0424_1197 | -
Crotonoyl-[Acyl-Carrier-Protein] Hydratase | (R)-3-Hydroxybutanoyl-[acyl-carrier protein] ⇌ H2O + But-2-enoyl-[acyl-carrier protein] | cytosol | 4.2.1.58 | gva:HMPREF0424_1197 | -
C-acyltransferase(decarboxylating, oxoacyl- and enoyl-reducing) | Myristoyl-ACP + NAD ⇌ (2E)-Tetradecenoyl-[acp] + NADH + 2 H+ | cytosol | 1.3.1.9, 2.3.1.86 | sgy:Sgly_3035 or gva:HMPREF0424_1197 | -
Fatty-Acid Synthase | HMA ⇌ H2O + (2E)-Tetradecenoyl-[acp] | cytosol | 2.3.1.85, 2.3.1.86, 4.2.1.59 | gva:HMPREF0424_1197 | -
Trans Dodec-2-Enoyl-[Acp] Reductase | Dodecanoyl-ACP + NAD ⇌ (2E)-Dodecenoyl-[acp] + NADH + 2 H+ | cytosol | 1.3.1.9, 2.3.1.86 | sgy:Sgly_3035 or gva:HMPREF0424_1197 | -
Fatty-Acid Synthase | D-3-Hydroxydodecanoyl-[acp] ⇌ H2O + (2E)-Dodecenoyl-[acp] | cytosol | 2.3.1.85, 2.3.1.86, 4.2.1.58 | gva:HMPREF0424_1197 | -
Trans-Octadec-2-Enoyl-[Acyl-Carrier-Protein] Reductase | Stearoyl-[acyl-carrier protein] + NAD ⇌ (2E)-Octadecenoyl-[acp] + NADH + H+ | cytosol | 1.3.1.-, 1.3.1.9 | sgy:Sgly_3035 or gva:HMPREF0424_1197 | -
3-Hydroxyacyl-Thioester Dehydratase | 3-Hydroxystearoyl-[acp] ⇌ H2O + (2E)-Octadecenoyl-[acp] | cytosol | 4.2.1.- | gva:HMPREF0424_1197 | -
2enoyl-acp reductase (c16:0) | hexadecanoyl-acp + NAD ⇌ (2E)-Hexadecenoyl-[acp] + NADH + H+ | cytosol | 1.3.1.9, 2.3.1.86 | sgy:Sgly_3035 or gva:HMPREF0424_1197 | -
Fatty-Acid Synthase | 2 H+ + R-3-hydroxypalmitoyl-acyl-carrierprotein- ⇌ H2O + (2E)-Hexadecenoyl-[acp] | cytosol | 2.3.1.85, 2.3.1.86, 4.2.1.61 | gva:HMPREF0424_1197 | -
Trans Oct-2-Enoyl-[Acp] Reductase | Octanoyl-ACP + NAD ⇌ (2E)-Octenoyl-[acp] + NADH + H+ | cytosol | 1.3.1.9, 2.3.1.86 | sgy:Sgly_3035 or gva:HMPREF0424_1197 | -
Fatty-Acid Synthase | (R)-3-Hydroxyoctanoyl-[acyl-carrier protein] ⇌ H2O + (2E)-Octenoyl-[acp] | cytosol | 2.3.1.85, 2.3.1.86, 4.2.1.58 | gva:HMPREF0424_1197 | -
2enoyl-acp reductase (c10:0) | Decanoyl-ACP + NAD ⇌ (2E)-Decenoyl-[acp] + NADH + 2 H+ | cytosol | 1.3.1.9, 2.3.1.86 | sgy:Sgly_3035 or gva:HMPREF0424_1197 | -
Fatty-Acid Synthase | (R)-3-Hydroxydecanoyl-[acyl-carrier protein] ⇌ H2O + H+ + (2E)-Decenoyl-[acp] | cytosol | 2.3.1.85, 2.3.1.86, 4.2.1.58 | gva:HMPREF0424_1197 | -
Trans Hex-2-Enoyl-[Acp]-Reductase | Hexanoyl-ACP + NAD ⇌ (2E)-Hexenoyl-[acp] + NADH + H+ | cytosol | 1.3.1.9, 2.3.1.86 | sgy:Sgly_3035 or gva:HMPREF0424_1197 | -
Fatty-Acid Synthase | D-3-Hydroxyhexanoyl-[acp] ⇌ H2O + (2E)-Hexenoyl-[acp] | cytosol | 2.3.1.85, 2.3.1.86, 4.2.1.58 | gva:HMPREF0424_1197 | -
3-Oxo-Dodecanoyl-[Acyl-Carrier Protein] Reductase | D-3-Hydroxydodecanoyl-[acp] + NADP ⇌ 3-oxododecanoyl-acp + NADPH | cytosol | 1.1.1.100, 2.3.1.85, 2.3.1.86 | gva:HMPREF0424_1197 | -
3-oxo-dodecanoyl-[acyl-carrier protein] synthase | Decanoyl-ACP + Malonyl-acyl-carrierprotein- ⇌ CO2 + 3-oxododecanoyl-acp + ACP | cytosol | 2.3.1.179, 2.3.1.180, 2.3.1.41 | gva:HMPREF0424_1197 | -
3-oxoacyl-[acyl-carrier-protein] synthase | Malonyl-acyl-carrierprotein- + Myristoyl-ACP ⇌ 3-oxohexadecanoyl-acp + ACP + CO2 | cytosol | 2.3.1.179, 2.3.1.180, 2.3.1.41 | gva:HMPREF0424_1197 | -
(3R)-3-Hydroxypalmitoyl-[acyl-carrier-protein]:NADP+ oxidoreductase | R-3-hydroxypalmitoyl-acyl-carrierprotein- + NADP + 2 H+ ⇌ NADPH + 3-oxohexadecanoyl-acp | cytosol | 1.1.1.100, 2.3.1.85, 2.3.1.86 | gva:HMPREF0424_1197 | -
Acetoacetyl-[Acyl-Carrier Protein] Synthase | Acetyl-ACP + Malonyl-acyl-carrierprotein- ⇌ Acetoacetyl-ACP + CO2 + ACP | cytosol | 2.3.1.179, 2.3.1.180, 2.3.1.41 | gva:HMPREF0424_1197 | -
(3R)-3-Hydroxybutanoyl-[acyl-carrier protein]:NADP+ oxidoreductase | (R)-3-Hydroxybutanoyl-[acyl-carrier protein] + NADP ⇌ NADPH + Acetoacetyl-ACP | cytosol | 1.1.1.100, 2.3.1.85, 2.3.1.86 | gva:HMPREF0424_1197 | -
3-Oxoacyl-[Acyl-Carrier-Protein] Synthase Homolog | H+ + hexadecanoyl-acp + Malonyl-acyl-carrierprotein- ⇌ 3-Oxostearoyl-[acp] + CO2 + ACP | cytosol | 2.3.1.-, 2.3.1.179, 2.3.1.41 | gva:HMPREF0424_1197 | -
Beta-Ketoacyl-Acp Synthetase | Dodecanoyl-ACP + Malonyl-acyl-carrierprotein- ⇌ CO2 + 3-oxotetradecanoyl-acp + ACP | cytosol | 2.3.1.179, 2.3.1.180, 2.3.1.41 | gva:HMPREF0424_1197 | -
3-Oxo-Meristoyl-[Acyl-Carrier Protein] Reductase | HMA + NADP ⇌ 3-oxotetradecanoyl-acp + NADPH | cytosol | 1.1.1.100, 2.3.1.85, 2.3.1.86 | gva:HMPREF0424_1197 | -
FabD | Malonyl-CoA + H+ + ACP ⇌ CoA + Malonyl-acyl-carrierprotein- | cytosol | 2.3.1.39, 2.3.1.85, 2.3.1.86 | gva:HMPREF0424_1197 | -
3-oxo-decanoyl-[acyl-carrier protein] synthase | Octanoyl-ACP + Malonyl-acyl-carrierprotein- ⇌ 3-oxodecanoyl-acp + CO2 + ACP | cytosol | 2.3.1.179, 2.3.1.180, 2.3.1.41 | gva:HMPREF0424_1197 | -
(3R)-3-Hydroxydecanoyl-[acyl-carrier-protein]:NADP+ oxidoreductase | (R)-3-Hydroxydecanoyl-[acyl-carrier protein] + NADP ⇌ NADPH + H+ + 3-oxodecanoyl-acp | cytosol | 1.1.1.100, 2.3.1.85, 2.3.1.86 | gva:HMPREF0424_1197 | -
3-oxoacyl-[acyl-carrier-protein] synthase III, beta-ketoacyl-ACP synthase III / 3-ketoacyl-acyl carrier protein synthase III (KAS III) | Acetyl-CoA + ACP ⇌ CoA + Acetyl-ACP | cytosol | 2.3.1.179, 2.3.1.180, 2.3.1.38 | gva:HMPREF0424_1197 | -
3-oxo-hexanoyl-[acyl-carrier protein] synthase | Butyryl-ACP + Malonyl-acyl-carrierprotein- ⇌ 3-Oxohexanoyl-[acp] + CO2 + ACP | cytosol | 2.3.1.179, 2.3.1.180, 2.3.1.41 | gva:HMPREF0424_1197 | -
3-Hydroxyhexanoyl-[Acyl-Carrier Protein] Reductase | NADP + D-3-Hydroxyhexanoyl-[acp] ⇌ NADPH + 3-Oxohexanoyl-[acp] | cytosol | 1.1.1.100, 2.3.1.85, 2.3.1.86 | gva:HMPREF0424_1197 | -
3-oxo-octanoyl-[acyl-carrier protein] synthase | H+ + Hexanoyl-ACP + Malonyl-acyl-carrierprotein- ⇌ CO2 + 3-oxooctanoyl-acp + ACP | cytosol | 2.3.1.179, 2.3.1.180, 2.3.1.41 | gva:HMPREF0424_1197 | -
(3R)-3-Hydroxyoctanoyl-[acyl-carrier-protein]:NADP+ oxidoreductase | (R)-3-Hydroxyoctanoyl-[acyl-carrier protein] + NADP ⇌ 3-oxooctanoyl-acp + NADPH + H+ | cytosol | 1.1.1.100, 2.3.1.85, 2.3.1.86 | gva:HMPREF0424_1197 | -
3-oxoacyl-[acyl-carrier-protein] reductase | NADPH + H+ + 3-Oxostearoyl-[acp] ⇌ NADP + 3-Hydroxystearoyl-[acp] | cytosol | 1.1.1.100 | gva:HMPREF0424_1197 | -
ACCOACr | ATP + Acetyl-CoA + H2CO3 → ADP + Phosphate + H+ + Malonyl-CoA | cytosol | 6.4.1.2 | gva:HMPREF0424_1199 | -
Acyl-Coenzyme A Ligase | Palmitate + ATP + CoA → Palmitoyl-CoA + PPi + AMP + H+ | cytosol | 6.2.1.3 | gva:HMPREF0424_0949 or gva:HMPREF0424_0812 or gvg:HMPREF0421_20952 | -

Genes: sgy:Sgly_3035, gva:HMPREF0424_1197, gva:HMPREF0424_1199, gva:HMPREF0424_0949, gva:HMPREF0424_0812, gvg:HMPREF0421_20952